One subsystem of KBase model GCF_000092205.1, a genome-scale metabolic model of Desulfurivibrio alkaliphilus AHT 2: 4 reactions and 8 genes.
The model file names no subsystems; reactions are grouped by the subsystem or pathway that their identifiers have in BiGG, VMH, KEGG or MetaCyc, so a group may be only a fragment of its pathway.

1. ammonia:ferricytochrome-c oxidoreductase, EC 1.7.2.2
   2 H2O + NH3 + 6 Cytochrome c3+ <-> 8 H+ + Nitrite + 6 Cytochrome c2+  (cytosol)
   Genes: DAAHT2_RS00360

2. ammonium-hydroxide:NADP+ oxidoreductase, EC 1.6.6.-, 1.7.1.15, 1.7.1.4
   3 NADH + 5 H+ + Nitrite -> 2 H2O + 3 NAD + NH3  (cytosol)
   Genes: DAAHT2_RS13345 and DAAHT2_RS04180 and DAAHT2_RS04175 and DAAHT2_RS13340

3. reduced ferredoxin:dinitrogen oxidoreductase (ATP-hydrolysing), EC 1.18.6.1
   16 H2O + 16 ATP + N2 + 8 Reducedferredoxin <-> 16 ADP + 16 Phosphate + 2 NH3 + 6 H+ + 8 Oxidizedferredoxin + H2  (cytosol)
   Genes: DAAHT2_RS12470 or DAAHT2_RS12475 or DAAHT2_RS12455

4. carbonate hydro-lyase (carbon-dioxide-forming), EC 4.2.1.1
   H2O + CO2 -> H+ + H2CO3  (cytosol)

Subsystem: Nitrogen metabolism